AGORA2 Escherichia coli DEC6B: O-glycan degradation
Organism: Escherichia coli DEC6B
5 reactions and 2 genes.

1. GD1b synthase (GD1BS)
   CMP-N-acetyl-beta-neuraminate(2-) + ganglioside GM1 <=> CMP + GD1b + H+  (cytosol)
   Genes: ECDEC6B_RS20945

2. GD2 synthase (GD2S)
   N-Acetyl-D-galactosaminyl-1,4-beta-N-acetylneuraminyl-2,3-alpha-D- galactosyl-1,4-beta-D-glucosylceramide + CMP-N-acetyl-beta-neuraminate(2-) <=> CMP + GD2 + H+  (cytosol)
   Genes: ECDEC6B_RS20945

3. GQ1 synthase (GQ1S)
   CMP-N-acetyl-beta-neuraminate(2-) + GT1a <=> CMP + GQ1 + H+  (cytosol)
   Genes: ECDEC6B_RS20945

4. GT1b synthase (GT1BS)
   CMP-N-acetyl-beta-neuraminate(2-) + N-acetylneuraminosyl-D-galactosyl-N-acetyl-D-galactosaminyl-(N-acetylneuraminosyl)-D-galactosyl-D-glucosylceramide dianion <=> CMP + GT1b + H+  (cytosol)
   Genes: ECDEC6B_RS20945

5. Sialidase, Cytosol (Neu2) (NEU23)
   GT1b + H2O => N-acetylneuraminate + GD1b  (cytosol)
   Genes: WP_000871482.1
   MetaNetX MNXR85310

Genes: ECDEC6B_RS20945, WP_000871482.1